Galactose metabolism in Enterococcus faecium 9830565 4
Subsystem of AGORA2 Enterococcus faecium 9830565 4, a genome-scale metabolic model of Enterococcus faecium 9830565 4, version 2.01. It holds 7 reactions and 9 genes.

1. b-galactosidase, EC 3.2.1.23
   Water + Lactose => D-Galactose + D-glucose  (cytosol)
   Genes: SGS_RS12110 or SGS_RS12115

2. Galactokinase, EC 2.7.1.6
   ATP + D-Galactose => ADP + D-galactopyranose 1-phosphate + proton  (cytosol)
   Genes: SGS_RS09290

3. Galactose-1-Phosphate Uridylyltransferase, EC 2.7.7.10, 2.7.7.64
   D-galactopyranose 1-phosphate + proton + UTP <=> Diphosphate + UDP-D-galactose(2-)  (cytosol)
   Genes: SGS_RS11605

4. UDPglucose 4-Epimerase, EC 5.1.3.2
   UDPglucose <=> UDP-D-galactose(2-)  (cytosol)
   Genes: SGS_RS11600 or SGS_RS08660

5. UDPglucose-Hexose-1-Phosphate Uridylyltransferase, EC 2.7.7.12
   D-galactopyranose 1-phosphate + UDPglucose <=> D-Glucose 1-phosphate + UDP-D-galactose(2-)  (cytosol)

6. UTP-Glucose-1-Phosphate Uridylyltransferase, EC 2.7.7.9
   D-Glucose 1-phosphate + proton + UTP <=> Diphosphate + UDPglucose  (cytosol)
   Genes: SGS_RS07175 or SGS_RS10855

7. Tagatose-bisphosphate aldolase, EC 4.1.2.40
   D-Tagatose 1,6-biphosphate <=> Dihydroxyacetone phosphate + Glyceraldehyde 3-phosphate  (cytosol)
   Genes: SGS_RS11115